Bacterial secretion system - Helicobacter pylori UM298
KEGG pathway hem03070
Organism: Helicobacter pylori UM298 (Prokaryotes > Bacteria > Campylobacterota > Helicobacter)
The steps and any description are KEGG's general ones. This genome's genes are matched to them by orthology.
Class: Environmental Information Processing > Membrane transport

[Genes]
K748_00245: membrane protein [K12340]
K748_04885: lipase [K12340]
K748_04515: preprotein translocase subunit SecD [K03072]
secF (K748_04510): preprotein translocase subunit SecF [K03074]
K748_06225: preprotein translocase subunit SecE [K03073]
K748_05920: preprotein translocase subunit SecG [K03075]
K748_05705: preprotein translocase subunit SecY [K03076]
K748_04520: preprotein translocase subunit YajC [K03210]
K748_05100: insertase [K03217]
K748_01205: preprotein translocase subunit SecA [K03070; EC 7.4.2.8]
K748_01085: cell division protein FtsY [K03110]
K748_06515: signal recognition particle [K03106; EC 3.6.5.4]
K748_02485: preprotein translocase subunit TatA [K03116]
K748_02120: preprotein translocase [K03117]
K748_02125: preprotein translocase subunit TatC [K03118]
K748_07730: toxin [K11028]
K748_07935: hypothetical protein [K03196; EC 7.4.2.8]
